bin_145 (David-Lee86/min-com-choc): octanoyl-[acyl-carrier protein] biosynthesis (mitochondria, yeast)
Organism: an organism or community that the file does not name
12 reactions and 6 genes.

1. Acyl-[acyl-carrier-protein]:malonyl-[acyl-carrier-protein]
   an acetyl-[acp] + a malonyl-[acp] + H+ → a soluble [acyl-carrier protein] + an acetoacetyl-[acp] + CO2  (cytosol)
   Genes: (bin_145_contig18_42422_43375_-) or (bin_145_contig18_39013_40254_-) or (bin_145_contig11_18768_19988_+)

2. acetoacetyl-[acyl-carrier protein] reductase
   an acetoacetyl-[acp] + NADPH + H+ → a (3R)-3-hydroxybutanoyl-[acp] + NADP+  (cytosol)
   Genes: bin_145_contig18_40727_41461_-

3. (3R)-3-hydroxybutanoyl-[acyl-carrier-protein] hydratase
   a (3R)-3-hydroxybutanoyl-[acp] → H2O + a (2E)-but-2-enoyl-[acp]  (cytosol)
   Genes: bin_145_contig4_14050_14505_+

4. crotonyl-[acyl-carrier protein] reductase (NADP)
   a (2E)-but-2-enoyl-[acp] + NADPH + H+ → a butanoyl-[acp] + NADP+  (cytosol)
   Genes: bin_145_contig21_25954_26742_+

5. 3-oxo-hexanoyl-[acyl-carrier protein] synthase
   a butanoyl-[acp] + a malonyl-[acp] + H+ → a 3-oxohexanoyl-[acp] + CO2 + a soluble [acyl-carrier protein]  (cytosol)
   Genes: (bin_145_contig18_42422_43375_-) or (bin_145_contig18_39013_40254_-) or (bin_145_contig11_18768_19988_+)

6. 3-hydroxyhexanoyl-[acyl-carrier protein] reductase
   a 3-oxohexanoyl-[acp] + NADPH + H+ → a (3R)-3-hydroxyhexanoyl-[acp] + NADP+  (cytosol)
   Genes: bin_145_contig18_40727_41461_-

7. (3R)-3-Hydroxybutanoyl-[acyl-carrier-protein] hydro-lyase
   a (3R)-3-hydroxyhexanoyl-[acp] → a (2E)-hex-2-enoyl-[acp] + H2O  (cytosol)
   Genes: bin_145_contig4_14050_14505_+

8. trans hex-2-enoyl-[acp] reductase
   a (2E)-hex-2-enoyl-[acp] + NADPH + H+ → a hexanoyl-[acp] + NADP+  (cytosol)
   Genes: bin_145_contig21_25954_26742_+

9. 3-oxo-octanoyl-[acyl-carrier protein] synthase
   a hexanoyl-[acp] + a malonyl-[acp] + H+ → a 3-oxooctanoyl-[acp] + CO2 + a soluble [acyl-carrier protein]  (cytosol)
   Genes: (bin_145_contig18_42422_43375_-) or (bin_145_contig18_39013_40254_-) or (bin_145_contig11_18768_19988_+)

10. 3-oxo-octanoyl-[acyl-carrier protein] reductase
   a 3-oxooctanoyl-[acp] + NADPH + H+ → a (3R)-3-hydroxyoctanoyl-[acp] + NADP+  (cytosol)
   Genes: bin_145_contig18_40727_41461_-

11. (3R)-3-hydroxyoctanoyl-[acyl-carrier protein] hydro-lyase (oct-2-enoyl-[acyl-carrier protein]-forming)
   a (3R)-3-hydroxyoctanoyl-[acp] → a (2E)-oct-2-enoyl-[acp] + H2O  (cytosol)
   Genes: bin_145_contig4_14050_14505_+

12. trans oct-2-enoyl-[acyl-carrier protein] reductase
   a (2E)-oct-2-enoyl-[acp] + NADPH + H+ → an octanoyl-[acp] + NADP+  (cytosol)
   Genes: bin_145_contig21_25954_26742_+

Genes: bin_145_contig4_14050_14505_+, bin_145_contig18_40727_41461_-, bin_145_contig18_42422_43375_-, bin_145_contig18_39013_40254_-, bin_145_contig11_18768_19988_+, bin_145_contig21_25954_26742_+